Histidine metabolism - Acetobacter pasteurianus IFO 3283-12
KEGG pathway apg00340
Organism: Acetobacter pasteurianus IFO 3283-12 (Prokaryotes > Bacteria > Alphaproteobacteria > Acetobacter)
The steps and any description are KEGG's general ones. This genome's genes are matched to them by orthology.
Only part of this genome's gene assignments is listed here.
Class: Metabolism > Amino acid metabolism

## Histidine biosynthesis, PRPP => histidine (module M00026, complete in this genome)
1. 5-Phospho-alpha-D-ribose 1-diphosphate <=> 1-(5-Phospho-D-ribosyl)-ATP. 1-(5-Phospho-D-ribosyl)-ATP + Diphosphate <=> ATP + 5-Phospho-alpha-D-ribose 1-diphosphate (R01071, EC 2.4.2.17). Catalysed by ATP phosphoribosyltransferase: APA12_19880.
2. 1-(5-Phospho-D-ribosyl)-ATP => Phosphoribosyl-AMP. 1-(5-Phospho-D-ribosyl)-ATP + H2O <=> Phosphoribosyl-AMP + Diphosphate (R04035, EC 3.6.1.31). Catalysed by phosphoribosyl-ATP pyrophosphohydrolase: APA12_26560.
3. Phosphoribosyl-AMP => 5-(5-Phospho-D-ribosylaminoformimino)-1-(5-phosphoribosyl)-imidazole-4-carboxamide. Phosphoribosyl-AMP + H2O <=> 5-(5-Phospho-D-ribosylaminoformimino)-1-(5-phosphoribosyl)-imidazole-4-carboxamide (R04037, EC 3.5.4.19). Catalysed by phosphoribosyl-AMP cyclohydrolase: APA12_17380.
4. 5-(5-Phospho-D-ribosylaminoformimino)-1-(5-phosphoribosyl)-imidazole-4-carboxamide <=> N-(5'-Phospho-D-1'-ribulosylformimino)-5-amino-1-(5''-phospho-D-ribosyl)-4-imidazolecarboxamide (R04640, EC 5.3.1.16). Catalysed by phosphoribosylformimino-5-aminoimidazole carboxamide ribotide isomerase: hisA (APA12_26540).
5. N-(5'-Phospho-D-1'-ribulosylformimino)-5-amino-1-(5''-phospho-D-ribosyl)-4-imidazolecarboxamide => D-erythro-1-(Imidazol-4-yl)glycerol 3-phosphate. N-(5'-Phospho-D-1'-ribulosylformimino)-5-amino-1-(5''-phospho-D-ribosyl)-4-imidazolecarboxamide + L-Glutamine <=> D-erythro-1-(Imidazol-4-yl)glycerol 3-phosphate + 1-(5'-Phosphoribosyl)-5-amino-4-imidazolecarboxamide + L-Glutamate (R04558, EC 4.3.2.10). Catalysed by imidazole glycerol-phosphate synthase subunit HisF: hisF (APA12_26550); imidazole glycerol-phosphate synthase subunit HisH: APA12_26530.
6. D-erythro-1-(Imidazol-4-yl)glycerol 3-phosphate => 3-(Imidazol-4-yl)-2-oxopropyl phosphate. D-erythro-1-(Imidazol-4-yl)glycerol 3-phosphate <=> 3-(Imidazol-4-yl)-2-oxopropyl phosphate + H2O (R03457, EC 4.2.1.19). Catalysed by imidazoleglycerol-phosphate dehydratase: APA12_26520.
7. 3-(Imidazol-4-yl)-2-oxopropyl phosphate <=> L-Histidinol phosphate. L-Histidinol phosphate + 2-Oxoglutarate <=> 3-(Imidazol-4-yl)-2-oxopropyl phosphate + L-Glutamate (R03243, EC 2.6.1.9). Catalysed by histidinol-phosphate aminotransferase: APA12_23090.
8. L-Histidinol phosphate => L-Histidinol. L-Histidinol phosphate + H2O <=> L-Histidinol + Orthophosphate (R03013, EC 3.1.3.15). Catalysed by histidinol-phosphatase: APA12_11900.
9. L-Histidinol => L-Histidinal. L-Histidinol + NAD+ <=> L-Histidinal + NADH + H+ (R03012, EC 1.1.1.23). Catalysed by histidinol dehydrogenase: APA12_19890.
10. L-Histidinal => L-Histidine. L-Histidinal + H2O + NAD+ <=> L-Histidine + NADH + H+ (R01163, EC 1.1.1.23). Catalysed by histidinol dehydrogenase: APA12_19890.

## Further reactions
* L-Glutamate + L-Cysteine => gamma-L-Glutamyl-L-cysteine. ATP + L-Glutamate + L-Cysteine <=> ADP + Orthophosphate + gamma-L-Glutamyl-L-cysteine (R00894, EC 6.3.2.2). Catalysed by glutamate---cysteine ligase: APA12_17270.
* Imidazole-4-acetaldehyde => Imidazole-4-acetate. Imidazole-4-acetaldehyde + NAD+ + H2O <=> Imidazole-4-acetate + NADH + H+ (R04065, EC 1.2.1.3). Catalysed by aldehyde dehydrogenase (NAD+): APA12_20430.

## Modules complete in this genome
* Histidine biosynthesis, PRPP => histidine (M00026)
